Cysteine and methionine metabolism in Gardnerella vaginalis
Subsystem of 2702.149 (emmamglass/Gardnerella_Pangenome), a genome-scale metabolic model of Gardnerella vaginalis. It holds 15 reactions and 17 genes.
The model file names no subsystems; reactions are grouped by the subsystem or pathway that their identifiers have in BiGG, VMH, KEGG or MetaCyc, so a group may be only a fragment of its pathway.
Identifiers like gvg:HMPREF0421_20456 are KEGG genes, often of other species, which seem to stand in for this genome's matching genes.

1. L-Serine hydro-lyase (deaminating), EC 4.3.1.17
   L-Serine ⇌ Dehydroalanine + H2O  (cytosol)
   Genes: gvg:HMPREF0421_20456

2. 5'-methylthioadenosine nucleosidase, EC 3.2.2.16, 3.2.2.9
   5-Methylthioadenosine + H2O ⇌ 5-Methylthio-D-ribose + Adenine  (cytosol)
   Genes: gvg:HMPREF0421_20349 or gvg:HMPREF0421_20379

3. S-Adenosyl-L-homocysteine homocysteinylribohydrolase, EC 3.2.2.9
   H2O + S-Adenosyl-homocysteine ⇌ S-Ribosylhomocysteine + Adenine  (cytosol)
   Genes: gvg:HMPREF0421_20349 or gvg:HMPREF0421_20379

4. S-(5-deoxy-D-ribos-5-yl)-L-homocysteine homocysteine-lyase[(4S)-4,5-dihydroxypentan-2,3-dione-forming], EC 4.4.1.21
   S-Ribosylhomocysteine → N-(3-Oxododecanoyl)homoserine lactone + Homocysteine  (cytosol)
   Genes: gvg:HMPREF0421_20913

5. ADENOSYLHOMOCYSTEINASE-RXN, EC 3.3.1.1
   H2O + S-Adenosyl-homocysteine ⇌ Homocysteine + Adenosine  (cytosol)
   Genes: gvg:HMPREF0421_20382

6. 5-Methyltetrahydrofolate:L-homocysteine S-methyltransferase, EC 2.1.1.13
   5-Methyltetrahydrofolate + Homocysteine ⇌ L-Methionine + Tetrahydrofolate  (cytosol)
   Genes: daa:AKL17_2636

7. Methionine Adenosyltransferase, EC 2.5.1.6
   L-Methionine + H2O + ATP → Phosphate + PPi + S-Adenosyl-L-methionine + H+  (cytosol)
   Genes: gvh:HMPREF9231_0802

8. DNA (cytosine-5-)-methyltransferase, EC 2.1.1.37
   S-Adenosyl-L-methionine + DNA cytosine ⇌ S-Adenosyl-homocysteine + DNA 5-methylcytosine + H+  (cytosol)
   Genes: ank:AnaeK_3948 or gvg:HMPREF0421_21313

9. 5-Methyltetrahydropteroyltriglutamate---Homocysteine S-Methyltransferase, EC 2.1.1.14
   Homocysteine + 5-Methyltetrahydropteroyltri-L-glutamate → L-Methionine + Tetrahydropteroyltri-L-glutamate  (cytosol)
   Genes: gvh:HMPREF9231_0819

10. Serine Acetyltransferase, EC 2.3.1.30
   Acetyl-CoA + L-Serine ⇌ CoA + O-Acetyl-L-serine  (cytosol)
   Genes: gvh:HMPREF9231_0552 or mpl:Mpal_1220

11. Cysteine Synthase, EC 2.5.1.47, 2.5.1.65
   H2S + O-Acetyl-L-serine → Acetate + L-Cysteine  (cytosol)
   Genes: gvh:HMPREF9231_0553 or pfla:Pflav_073950

12. CGT, EC 2.6.1.1, 2.6.1.3
   Mercaptopyruvate + L-Glutamate ⇌ 2-Oxoglutarate + L-Cysteine  (cytosol)
   Genes: gvh:HMPREF9231_1230

13. L-Cysteate:2-oxoglutarate aminotransferase, EC 2.6.1.1
   L-Cysteate + 2-Oxoglutarate ⇌ 3-Sulfopyruvate + L-Glutamate  (cytosol)
   Genes: gvh:HMPREF9231_1230

14. 3-Sulfino-L-Alanine:2-Oxoglutarate Aminotransferase, EC 2.6.1.1
   3-Sulfinoalanine + 2-Oxoglutarate ⇌ 3-Sulfinopyruvate + L-Glutamate  (cytosol)
   Genes: gvh:HMPREF9231_1230

15. 3-Mercaptolactate:NAD+ oxidoreductase, EC 1.1.1.27
   3-Mercaptolactate + NAD ⇌ NADH + H+ + Mercaptopyruvate  (cytosol)
   Genes: gvg:HMPREF0421_20527 or gvh:HMPREF9231_0845